One subsystem of AGORA2 Salmonella enterica subsp enterica serovar Montevideo str CT 02035278, a genome-scale metabolic model of Salmonella enterica subsp enterica serovar Montevideo str CT 02035278, version 2.01: 32 reactions and 30 genes.

1. 5-deoxyadenosine nuclosidase
   5-Deoxyadenosine + H2O -> 5-deoxyribose + Adenine  (cytosol)

2. acetylornithine transaminase, EC 2.6.1.11
   N(2)-acetyl-L-ornithine + 2-Oxoglutarate <-> 2-acetamido-5-oxopentanoate + L-glutamate  (cytosol)
   Genes: 984240.3.3743_7.peg

3. glutamate 5-kinase, EC 2.7.2.11
   ATP + L-glutamate -> ADP + L-Glutamate 5-phosphate  (cytosol)
   Genes: 984240.3.1720.peg

4. Glutamate-5-semialdehyde dehydrogenase, reversible, EC 1.2.1.41
   L-Glutamate 5-phosphate + H+ + NADPH <-> L-Glutamate 5-semialdehyde + NADP+ + phosphate  (cytosol)
   Genes: 984240.3.1719.peg

5. ornithine transacetylase, EC 2.3.1.35
   N(2)-acetyl-L-ornithine + L-glutamate <-> N-acetyl-L-glutamate(2-) + Ornithine  (cytosol)
   Genes: 984240.3.3742_17.peg

6. acetylglutamate kinase, EC 2.7.2.8
   N-acetyl-L-glutamate(2-) + ATP -> N-acetyl-L-gamma-glutamyl phosphate(3-) + ADP  (cytosol)
   Genes: SEEM5278_RS41970

7. Adenosylmethionine Decarboxylase, EC 4.1.1.50
   S-Adenosyl-L-methionine + H+ -> S-Adenosylmethioninamine + CO2  (cytosol)
   Genes: SEEM5278_RS39180

8. allophanate hydrolase, EC 3.5.1.54
   Allophanate + H2O + 3 H+ -> 2 CO2 + 2 Ammonium  (cytosol)
   Genes: SEEM5278_RS38640 and SEEM5278_RS38645

9. amidase, EC 3.5.1.4
   4-Guanidinobutanamide + H2O -> 4-Guanidinobutanoate + Ammonium  (cytosol)
   Genes: SEEM5278_RS33255

10. amidase, EC 3.5.1.4
   H2O + 2-Phenylacetamide -> Ammonium + phenylacetate  (cytosol)
   Genes: SEEM5278_RS33255

11. amidase, EC 3.5.1.4
   Acetamide + H2O -> Acetate + Ammonium  (cytosol)
   Genes: SEEM5278_RS33255

12. amidase, EC 3.5.1.4
   Acrylamide + H2O -> acrylate + Ammonium  (cytosol)
   Genes: SEEM5278_RS33255

13. Arginine deiminase, EC 3.5.3.6
   L-arginine + H2O -> L-citrulline + Ammonium  (cytosol)
   Genes: SEEM5278_RS30340

14. arginine decarboxylase, EC 4.1.1.19
   L-arginine + H+ -> agmatinium(2+) + CO2  (cytosol)
   Genes: SEEM5278_RS44820 or SEEM5278_RS38060

15. agmatinase, EC 3.5.3.11
   agmatinium(2+) + H2O -> Putrescine + Urea  (cytosol)
   Genes: SEEM5278_RS38065

16. Putrescine Transaminase, EC 2.6.1.29
   2-Oxoglutarate + Putrescine -> 4-Aminobutanal + L-glutamate  (cytosol)
   Genes: SEEM5278_RS36520

17. Arginine succinyltransferase, EC 2.3.1.109
   L-arginine + Succinyl-CoA -> CoA + H+ + N2-Succinyl-L-arginine  (cytosol)
   Genes: SEEM5278_RS25695

18. Succinylarginine dihydrolase, EC 2.6.1.69
   2 H2O + 2 H+ + N2-Succinyl-L-arginine -> CO2 + 2 Ammonium + N2-Succinyl-L-ornithine  (cytosol)
   Genes: SEEM5278_RS25685

19. Succinylornithine transaminase, EC 2.6.1.81
   2-Oxoglutarate + N2-Succinyl-L-ornithine -> L-glutamate + N2-Succinyl-L-glutamate 5-semialdehyde  (cytosol)
   Genes: SEEM5278_RS25700

20. Succinylglutamic semialdehyde dehydrogenase, EC 1.2.1.71
   H2O + NAD+ + N2-Succinyl-L-glutamate 5-semialdehyde -> 2 H+ + NADH + N2-Succinyl-L-glutamate  (cytosol)
   Genes: SEEM5278_RS25690

21. Succinylglutamate desuccinylase, EC 3.5.1.96
   H2O + N2-Succinyl-L-glutamate -> L-glutamate + Succinate  (cytosol)
   Genes: SEEM5278_RS25680

22. Carbamate kinase, EC 2.7.2.2
   ATP + CO2 + Ammonium <-> ADP + Carbamoyl phosphate + 2 H+  (cytosol)
   Genes: SEEM5278_RS30335

23. 2-dehydro-3-deoxy-phosphogluconate aldolase, EC 4.1.2.14
   4-hydroxy-2-oxoglutarate(2-) <-> glyoxylate + Pyruvate  (cytosol)
   Genes: (SEEM5278_RS29115 or SEEM5278_RS43055 or SEEM5278_RS43950 or SEEM5278_RS46405) and SEEM5278_RS43950

24. methylthioadenosine nucleosidase, EC 3.2.2.16
   5-Methylthioadenosine + H2O -> 5-Methylthio-D-ribose + Adenine  (cytosol)
   Genes: SEEM5278_RS39385 and SEEM5278_RS39385

25. L-ProlineNADP+ 5-oxidoreductase, EC 1.5.1.2
   NADP+ + L-proline <-> 1-Pyrroline-5-carboxylate + 2 H+ + NADPH  (cytosol)
   Genes: SEEM5278_RS35765

26. L-ProlineNAD+ 5-Oxidoreductase, EC 1.5.1.2, 1.5.99.8
   NAD+ + L-proline -> 1-Pyrroline-5-carboxylate + 2 H+ + NADH  (cytosol)
   Genes: SEEM5278_RS35765

27. Proline Dehydrogenase, EC 1.5.-.-, 1.5.99.8
   FAD + L-proline -> 1-Pyrroline-5-carboxylate + FADH2 + H+  (cytosol)
   Genes: SEEM5278_RS45555 or SEEM5278_RS27500

28. Proline dehydrogenase (trans-4-Hydroxy-L-proline), EC 1.5.99.8
   trans-4-hydroxy-L-proline + FAD <-> L-1-Pyrroline-3-hydroxy-5-carboxylate + FADH2 + H+  (cytosol)
   Genes: SEEM5278_RS27500 or SEEM5278_RS45555

29. Glutathionylspermidine amidase, EC 3.5.1.78
   Glutathionylspermidine + H2O -> Reduced glutathione + Spermidine  (cytosol)
   Genes: SEEM5278_RS37790

30. Glutathionylspermidine synthetase, EC 6.3.1.8
   ATP + Reduced glutathione + Spermidine -> ADP + Glutathionylspermidine + H+ + phosphate  (cytosol)
   Genes: SEEM5278_RS37790

31. Spermidine acetyltransferase, EC 2.3.1.57
   Acetyl-CoA + Spermidine -> N(1)-acetylspermidinium(2+) + CoA + H+  (cytosol)
   Genes: SEEM5278_RS29930

32. Spermidine acetyltransferase (N8), EC 2.3.1.57, 2.6.1.29
   Acetyl-CoA + Spermidine -> CoA + H+ + N(8)-acetylspermidinium(2+)  (cytosol)
   Genes: SEEM5278_RS29930

Genes: SEEM5278_RS41970, 984240.3.3743_7.peg, SEEM5278_RS39180, SEEM5278_RS38065, SEEM5278_RS38640, SEEM5278_RS38645, SEEM5278_RS33255, SEEM5278_RS30340, SEEM5278_RS44820, SEEM5278_RS38060, SEEM5278_RS25695, SEEM5278_RS30335, SEEM5278_RS29115, SEEM5278_RS43055, SEEM5278_RS43950, SEEM5278_RS46405, 984240.3.1719.peg, 984240.3.1720.peg, SEEM5278_RS37790, SEEM5278_RS39385, 984240.3.3742_17.peg, SEEM5278_RS35765, SEEM5278_RS45555, SEEM5278_RS27500, SEEM5278_RS36520, SEEM5278_RS25685, SEEM5278_RS25680, SEEM5278_RS25690, SEEM5278_RS25700, SEEM5278_RS29930

Subsystem: Arginine and proline metabolism